Pathway: Inositol phosphate metabolism - Acidithiobacillus sp. M4-SHS-6
KEGG pathway acms00562
Organism: Acidithiobacillus sp. M4-SHS-6 (Prokaryotes > Bacteria > other Pseudomonadota > Acidithiobacillus)
Derived from the reference map by orthology, which does not show that the pathway is active here.
Only part of this genome's gene assignments is listed here.
Class: Metabolism > Carbohydrate metabolism

Reactions:
Glycerone phosphate => D-Glyceraldehyde 3-phosphate. D-Glyceraldehyde 3-phosphate <=> Glycerone phosphate (R01015, EC 5.3.1.1). Catalysed by triosephosphate isomerase (TIM): tpiA (ACJU26_02315).
